One subsystem of filtered-Reactions.tbl (DriesClose/Validation-PaRMMoSaHN), a genome-scale metabolic model of an organism or community that the file does not name: 6 reactions and 2 genes.

- H2O + NAD + p-Hydroxybenzaldehyde <-> 2 H+ + NADH + 4-Hydroxybenzoate in the cytosol. 4-hydroxybenzaldehyde:NAD+ oxidoreductase (EC 1.2.1.28), encoded by OCPOBL_13455. KEGG R01293; MetaNetX MNXR105209.
- H2O + NAD + Benzaldehyde <-> 2 H+ + NADH + Benzoate in the cytosol. Benzaldehyde:NAD+ oxidoreductase (EC 1.2.1.29), encoded by OCPOBL_13455. KEGG R01419, R01486; MetaNetX MNXR96365.
- H2O + NADP + p-Tolualdehyde <-> 2 H+ + NADPH + Toluate in the cytosol. p-Methylbenzaldehyde:NADP+ oxidoreductase (EC 1.2.1.7), encoded by OCPOBL_10960 or OCPOBL_13455. KEGG R05289; MetaNetX MNXR109459.
- H2O + NADP + o-Tolualdehyde <-> 2 H+ + NADPH + o-Toluate in the cytosol. rxn03934 (EC 1.2.1.7), encoded by OCPOBL_10960 or OCPOBL_13455. KEGG R05663; MetaNetX MNXR109745.
- H2O + NADP + m-Tolualdehyde <-> 2 H+ + NADPH + m-toluate in the cytosol. rxn03935 (EC 1.2.1.7), encoded by OCPOBL_10960 or OCPOBL_13455. KEGG R05664; MetaNetX MNXR109746.
- H2O + NAD + 3-Hydroxybenzaldehyde <-> 2 H+ + NADH + 3-Hydroxybenzoate in the cytosol. 3-hydroxybenzaldehyde:NAD+ oxidoreductase (EC 1.2.1.28), encoded by OCPOBL_13455. KEGG R07667; MetaNetX MNXR111262.

Genes: OCPOBL_13455, OCPOBL_10960

Subsystem: salicin biosynthesis